dTDP-N-acetylviosamine biosynthesis in an organism or community that the file does not name
Subsystem of MAG9 (Sahak212/metabolic_models), a genome-scale metabolic model of an organism or community that the file does not name. It holds 5 reactions and 3 genes.

- Glucose-1-phosphate + TTP ⇌ PPi + dTDPglucose in the cytosol. dTTP:alpha-D-glucose-1-phosphate thymidylyltransferase (EC 2.7.7.24), encoded by contig_64_pilon_pilon_568245_569108.
- dTDPglucose → H2O + dTDP-4-oxo-6-deoxy-D-glucose in the cytosol. dTDPglucose 4,6-hydro-lyase (EC 4.2.1.46), encoded by contig_64_pilon_pilon_569143_570192.
- H+ + 2-Oxoglutarate + CoA + dTDP-4-acetamido-4,6-dideoxy-D-glucose ⇌ L-Glutamate + Acetyl-CoA + dTDP-4-oxo-6-deoxy-D-glucose in the cytosol. dTDP-4-acetamido-4,6-dideoxy-D-glucose:2-oxoglutarate aminotransferase (EC 2.6.1.33), encoded by contig_64_pilon_pilon_567150_568235.
- 2-Oxoglutarate + dTDP-4-amino-4,6-dideoxy-D-glucose ⇌ L-Glutamate + dTDP-4-oxo-6-deoxy-D-glucose in the cytosol. dTDP-4-amino-4,6-dideoxy-D-glucose:2-oxoglutarate aminotransferase (EC 2.6.1.33), encoded by contig_64_pilon_pilon_567150_568235.
- 2-Oxoglutarate + dTDP-4-amino-4,6-dideoxy-D-galactose ⇌ L-Glutamate + dTDP-4-oxo-6-deoxy-D-glucose in the cytosol. dTDP-4-amino-4,6-dideoxy-D-galactose:2-oxoglutarate aminotransferase (EC 2.6.1.33), encoded by contig_64_pilon_pilon_567150_568235.